Pathway: Sulfur cycle - Neisseria animalis
KEGG pathway naq01320
Organism: Neisseria animalis (Prokaryotes > Bacteria > Betaproteobacteria > Neisseria)
Projected from a reference pathway through KEGG orthologs, so not all of it need apply to this organism.
Class: Pathway map

## Assimilatory sulfate reduction, sulfate => H2S (module M00176, partly present)
1. Sulfate => Adenylyl sulfate. ATP + Sulfate <=> Diphosphate + Adenylyl sulfate (R00529, EC 2.7.7.4). Catalysed by sulfate adenylyltransferase subunit 1: D0T90_08955; sulfate adenylyltransferase subunit 2: cysD (D0T90_07910).
2. Adenylyl sulfate => 3'-Phosphoadenylyl sulfate. Reaction R00509. No gene is listed for this step.
3. 3'-Phosphoadenylyl sulfate => Sulfite. Thioredoxin + 3'-Phosphoadenylyl sulfate <=> Thioredoxin disulfide + Sulfite + Adenosine 3',5'-bisphosphate (R02021, EC 1.8.4.8). Catalysed by phosphoadenosine phosphosulfate reductase: D0T90_00790.
4. Sulfite => Hydrogen sulfide. Hydrogen sulfide + 3 NADP+ + 3 H2O <=> Sulfite + 3 NADPH + 3 H+ (R00858, EC 1.8.1.2). Catalysed by sulfite reductase (NADPH) flavoprotein alpha-component: D0T90_00805; sulfite reductase (NADPH) hemoprotein beta-component: cysI (D0T90_09360).

## Further reactions
Hydrogen sulfide => L-Cysteine. O-Acetyl-L-serine + Hydrogen sulfide <=> L-Cysteine + Acetate (R00897, EC 2.5.1.47). Catalysed by cysteine synthase: cysK (D0T90_02955).

## Modules complete in this genome
Cysteine biosynthesis, serine => cysteine (M00021)
